One subsystem of L_lactis_310 (DriesClose/Validation-PaRMMoSaHN), a genome-scale metabolic model of an organism or community that the file does not name: 5 reactions and 4 genes.

reaction | equation | compartment | EC | gene rule | PMID
Acetyl-CoA:acetyl-CoA C-acetyltransferase | 2 Acetyl-CoA <-> CoA + Acetoacetyl-CoA | cytosol | 2.3.1.16, 2.3.1.9 | MAHDIM_08525 or MAHDIM_10125 | -
butanal:NAD+ oxidoreductase (CoA-acylating) | NAD + CoA + Butanal <-> H+ + NADH + Butyryl-CoA | cytosol | 1.2.1.10 | MAHDIM_12250 | -
butanal:NADP+ oxidoreductase (CoA-acylating) | NADP + CoA + Butanal <-> H+ + NADPH + Butyryl-CoA | cytosol | 1.2.1.57 | MAHDIM_12250 | -
butanoyl-CoA:acetyl-CoA C-butanoyltransferase | Acetyl-CoA + Butyryl-CoA <-> CoA + 3-Oxohexanoyl-CoA | cytosol | 2.3.1.9, 2.3.1.16 | MAHDIM_08525 or MAHDIM_10125 | -
3-Hydroxy-2-methylpropanoate:NAD+ oxidoreductase | NAD + (2R)-3-hydroxy-2-methylpropanoate <-> H+ + NADH + (2S)-2-methyl-3-oxopropanoate | cytosol | 1.1.1.31 | MAHDIM_12565 | -

Genes: MAHDIM_08525, MAHDIM_10125, MAHDIM_12250, MAHDIM_12565

Subsystem: pyruvate fermentation to butanol II (engineered)